Lactobacillus plantarum strain DietG20.1.2 (Tjmoutinho/Lactobacillus): Glycolysis / Gluconeogenesis
Organism: Lactiplantibacillus plantarum
22 reactions and 42 genes.
The model file names no subsystems; reactions are grouped by the subsystem or pathway that their identifiers have in BiGG, VMH, KEGG or MetaCyc, so a group may be only a fragment of its pathway.

1. ATP:oxaloacetate carboxy-lyase (transphosphorylating;phosphoenolpyruvate-forming) (rxn00247_c), EC 4.1.1.49
   ATP + Oxaloacetate => ADP + CO2 + Phosphoenolpyruvate  (cytosol)
   Genes: 1590_._612_._peg_._2422

2. ITP:oxaloacetate carboxy-lyase (adding ITP; phosphoenolpyruvate-forming) (rxn00519_c), EC 4.1.1.32
   Oxaloacetate + ITP <=> CO2 + Phosphoenolpyruvate + IDP  (cytosol)
   Genes: 1590_._612_._peg_._422

3. ATP:pyruvate 2-O-phosphotransferase (rxn00148_c), EC 2.7.1.40
   ATP + Pyruvate <=> ADP + Phosphoenolpyruvate + H+  (cytosol)
   Genes: 1590_._612_._peg_._162

4. 2-phospho-D-glycerate hydro-lyase (phosphoenolpyruvate-forming) (rxn00459_c), EC 4.2.1.11
   2-Phospho-D-glycerate <=> H2O + Phosphoenolpyruvate  (cytosol)
   Genes: 1590_._612_._peg_._141 or 1590_._612_._peg_._2117 or 1590_._612_._peg_._607

5. Salicin 6-phosphate glucohydrolase (rxn03482_c), EC 3.2.1.86
   H2O + Salicin-6P => beta-D-Glucose 6-phosphate + Saligenin  (cytosol)
   Genes: (1590_._612_._peg_._1113 or 1590_._612_._peg_._2509 or 1590_._612_._peg_._2522 or 1590_._612_._peg_._2523 or 1590_._612_._peg_._2625 or 1590_._612_._peg_._2735 or 1590_._612_._peg_._3052 or 1590_._612_._peg_._3053 or 1590_._612_._peg_._724) or (1590_._612_._peg_._1113 or 1590_._612_._peg_._2509 or 1590_._612_._peg_._2522 or 1590_._612_._peg_._2523 or 1590_._612_._peg_._2625 or 1590_._612_._peg_._2735 or 1590_._612_._peg_._3052 or 1590_._612_._peg_._3053 or 1590_._612_._peg_._724)

6. beta-D-Glucose 6-phosphate ketol-isomerase (rxn02380_c), EC 5.3.1.9
   beta-D-Glucose 6-phosphate <=> D-fructose-6-phosphate  (cytosol)
   Genes: 1590_._612_._peg_._1985

7. ATP:beta-D-glucose 6-phosphotransferase (rxn01169_c), EC 2.7.1.1, 2.7.1.2
   ATP + beta-D-Glucose <=> ADP + H+ + beta-D-Glucose 6-phosphate  (cytosol)
   Genes: 1590_._612_._peg_._461

8. alpha-D-Glucose 6-phosphate ketol-isomerase (rxn01977_c), EC 5.1.3.15, 5.3.1.9
   D-glucose-6-phosphate <=> beta-D-Glucose 6-phosphate  (cytosol)
   Genes: 1590_._612_._peg_._1985

9. D-Glyceraldehyde-3-phosphate:NAD+ oxidoreductase(phosphorylating) (rxn00781_c), EC 1.2.1.12, 1.2.1.59
   NAD + Phosphate + Glyceraldehyde3-phosphate <=> NADH + H+ + 1,3-Bisphospho-D-glycerate  (cytosol)
   Genes: 1590_._612_._peg_._2120

10. ATP:3-phospho-D-glycerate 1-phosphotransferase (rxn01100_c), EC 2.7.2.3
   ATP + 3-Phosphoglycerate <=> ADP + 1,3-Bisphospho-D-glycerate  (cytosol)
   Genes: 1590_._612_._peg_._2119

11. GTP:oxaloacetate carboxy-lyase (adding GTP;phosphoenolpyruvate-forming) (rxn00305_c), EC 4.1.1.32
   Oxaloacetate + GTP => CO2 + GDP + Phosphoenolpyruvate  (cytosol)
   Genes: 1590_._612_._peg_._422

12. (S)-Lactate:NAD+ oxidoreductase (rxn00499_c), EC 1.1.1.27
   NAD + L-Lactate <=> NADH + Pyruvate + H+  (cytosol)
   Genes: (1590_._612_._peg_._1076 or 1590_._612_._peg_._1358 or 1590_._612_._peg_._1779 or 1590_._612_._peg_._1848 or 1590_._612_._peg_._854) or (1590_._612_._peg_._1076 or 1590_._612_._peg_._1358 or 1590_._612_._peg_._1779 or 1590_._612_._peg_._1848 or 1590_._612_._peg_._854)

13. pyruvate:thiamin diphosphate acetaldehydetransferase (decarboxylating) (rxn00011_c), EC 1.2.4.1, 2.2.1.6, 4.1.1.1
   Pyruvate + TPP + H+ => CO2 + 2-Hydroxyethyl-ThPP  (cytosol)
   Genes: 1590_._612_._peg_._2911 or (1590_._612_._peg_._2297 and 1590_._612_._peg_._2298)

14. 2-(alpha-Hydroxyethyl)thiamine diphosphate:lipoamide (rxn02342_c), EC 1.2.4.1
   Lipoamide + 2-Hydroxyethyl-ThPP <=> TPP + S-Acetyldihydrolipoamide  (cytosol)
   Genes: 1590_._612_._peg_._2297 and 1590_._612_._peg_._2298

15. acetyl-CoA:enzyme N6-(dihydrolipoyl)lysine S-acetyltransferase (rxn01871_c), EC 2.3.1.12
   Acetyl-CoA + Dihydrolipoamide <=> CoA + S-Acetyldihydrolipoamide  (cytosol)
   Genes: 1590_._612_._peg_._2296

16. D-glyceraldehyde-3-phosphate aldose-ketose-isomerase (rxn00747_c), EC 5.3.1.1
   Glyceraldehyde3-phosphate <=> Glycerone-phosphate  (cytosol)
   Genes: 1590_._612_._peg_._2118

17. Arbutin 6-phosphate glucohydrolase (rxn03481_c), EC 3.2.1.86
   H2O + Arbutin-6P => Quinol + beta-D-Glucose 6-phosphate  (cytosol)
   Genes: (1590_._612_._peg_._1113 or 1590_._612_._peg_._2509 or 1590_._612_._peg_._2522 or 1590_._612_._peg_._2523 or 1590_._612_._peg_._2625 or 1590_._612_._peg_._2735 or 1590_._612_._peg_._3052 or 1590_._612_._peg_._3053 or 1590_._612_._peg_._724) or (1590_._612_._peg_._1113 or 1590_._612_._peg_._2509 or 1590_._612_._peg_._2522 or 1590_._612_._peg_._2523 or 1590_._612_._peg_._2625 or 1590_._612_._peg_._2735 or 1590_._612_._peg_._3052 or 1590_._612_._peg_._3053 or 1590_._612_._peg_._724)

18. 2-Phospho-D-glycerate 2,3-phosphomutase (rxn01106_c), EC 5.4.2.1, 5.4.2.11, 5.4.2.12
   2-Phospho-D-glycerate <=> 3-Phosphoglycerate  (cytosol)
   Genes: 1590_._612_._peg_._2250 or 1590_._612_._peg_._3089

19. Ethanol:NAD+ oxidoreductase (rxn00543_c), EC 1.1.1.1, 1.1.1.71
   NAD + Ethanol <=> NADH + H+ + Acetaldehyde  (cytosol)
   Genes: (1590_._612_._peg_._1381 or 1590_._612_._peg_._1697 or 1590_._612_._peg_._2696 or 1590_._612_._peg_._3280 or 1590_._612_._peg_._376) or (1590_._612_._peg_._1381 or 1590_._612_._peg_._1697 or 1590_._612_._peg_._2696 or 1590_._612_._peg_._3280 or 1590_._612_._peg_._376)

20. Acetaldehyde:NAD+ oxidoreductase (rxn00506_c), EC 1.2.1.3, 1.2.1.5
   H2O + NAD + Acetaldehyde => NADH + Acetate + 2 H+  (cytosol)
   Genes: 1590_._612_._peg_._1635

21. alpha-D-Glucose 1-phosphate 1,6-phosphomutase (rxn00704_c), EC 5.4.2.2, 5.4.2.5
   Glucose-1-phosphate <=> D-glucose-6-phosphate  (cytosol)
   Genes: 1590_._612_._peg_._2142 or (1590_._612_._peg_._1620 or 1590_._612_._peg_._1648)

22. D-glucose 1-epimerase (rxn01171_c), EC 5.1.3.3
   D-Glucose <=> beta-D-Glucose  (cytosol)
   Genes: 1590_._612_._peg_._2085 or 1590_._612_._peg_._2485

Genes: 1590_._612_._peg_._2422, 1590_._612_._peg_._2297, 1590_._612_._peg_._2298, 1590_._612_._peg_._422, 1590_._612_._peg_._162, 1590_._612_._peg_._1113, 1590_._612_._peg_._2509, 1590_._612_._peg_._2522, 1590_._612_._peg_._2523, 1590_._612_._peg_._2625, 1590_._612_._peg_._2735, 1590_._612_._peg_._3052, 1590_._612_._peg_._3053, 1590_._612_._peg_._724, 1590_._612_._peg_._2120, 1590_._612_._peg_._1635, 1590_._612_._peg_._1985, 1590_._612_._peg_._1076, 1590_._612_._peg_._1358, 1590_._612_._peg_._1779, 1590_._612_._peg_._1848, 1590_._612_._peg_._854, 1590_._612_._peg_._2118, 1590_._612_._peg_._2296, 1590_._612_._peg_._461, 1590_._612_._peg_._2119, 1590_._612_._peg_._2250, 1590_._612_._peg_._3089, 1590_._612_._peg_._1381, 1590_._612_._peg_._1697, 1590_._612_._peg_._2696, 1590_._612_._peg_._3280, 1590_._612_._peg_._376, 1590_._612_._peg_._2911, 1590_._612_._peg_._141, 1590_._612_._peg_._2117, 1590_._612_._peg_._607, 1590_._612_._peg_._2142, 1590_._612_._peg_._1620, 1590_._612_._peg_._1648, 1590_._612_._peg_._2085, 1590_._612_._peg_._2485